# De Novo Triacylglycerol Biosynthesis TG(18:1(9Z)/18:3(9Z,12Z,15Z)/20:5(5Z,8Z,11Z,14Z,17Z)) (SMP0075199, PW076215)

Organism: Bos taurus
Category: Metabolic

## Summary
A triglyceride (TG, triacylglycerol, TAG, or triacylglyceride) is an ester derived from glycerol and three fatty acids. Triglycerides are the main constituents of body fat in humans and other animals, as well as vegetable fat. They are also present in the blood to enable the bidirectional transference of adipose fat and blood glucose from the liver, and are a major component of human skin oils (Wikipedia). De novo biosynthesis of triglycerides is also known as the phosphatidic acid pathway, and it is mainly associated with the liver and adipose tissue. All membrane-localized enzymes are coloured dark green in the image. First, dihydroxyacetone phosphate (or glycerone phosphate) from glycolysis is used by the cytosolic enzyme glycerol-3-phosphate dehydrogenase [NAD(+)] to synthesize sn-glycerol 3-phosphate. Second, the mitochondrial outer membrane enzyme glycerol-3-phosphate acyltransferase esterifies an acyl-group to the sn-1 position of sn-glycerol 3-phosphate to form 1-acyl-sn-glycerol 3-phosphate (lysophosphatidic acid or LPA). The next three steps are localized to the endoplasmic reticulum membrane. The enzyme 1-acyl-sn-glycerol-3-phosphate acyltransferase converts LPA into phosphatidic acid (1,2-diacyl-sn-glycerol 3-phosphate) by esterifying an acyl-group to the sn-2 position of the glycerol backbone. Next, magnesium-dependent phosphatidate phosphatase catalyzes the conversion of phosphatidic acid into diacylglycerol. Last, the enzyme diacylglycerol O-acyltransferase synthesizes triacylglycerol from diacylglycerol and a fatty acyl-CoA.

## Proteins
Glycerol-3-phosphate dehydrogenase [NAD(+)], cytoplasmic (GPD1, Q5EA88); Dihydroxyacetone phosphate acyltransferase (GNPAT, A4IF87); Lipin 1 (LPIN1, E1BPE8); Diacylglycerol O-acyltransferase 1 (DGAT1, Q8MK44); 1-acyl-sn-glycerol-3-phosphate acyltransferase alpha (AGPAT1, Q95JH2)

## Metabolites
Coenzyme A; DG(18:1(9Z)/18:3(9Z,12Z,15Z)/0:0); Dihydroxyacetone phosphate; Eicosapentaenoyl-CoA; Glycerol 3-phosphate; Hydrogen Ion; LPA(18:1(9Z)/0:0); NAD; NADH; Oleoyl-CoA; PA(18:1(9Z)/18:3(9Z,12Z,15Z)); Phosphate; TG(18:1(9Z)/18:3(9Z,12Z,15Z)/20:5(5Z,8Z,11Z,14Z,17Z)); Water; alpha-Linolenoyl-CoA

## Reactions and transport
1. NADH + Dihydroxyacetone phosphate + Hydrogen Ion => NAD + Glycerol 3-phosphate; catalyst: Glycerol-3-phosphate dehydrogenase [NAD(+)], cytoplasmic (GPD1)
2. Oleoyl-CoA + Glycerol 3-phosphate => Coenzyme A + LPA(18:1(9Z)/0:0); catalyst: Dihydroxyacetone phosphate acyltransferase (GNPAT)
3. Transport: LPA(18:1(9Z)/0:0) [Mitochondrial Outer Membrane] => LPA(18:1(9Z)/0:0) [Endoplasmic Reticulum Membrane]
4. LPA(18:1(9Z)/0:0) + alpha-Linolenoyl-CoA => Coenzyme A + PA(18:1(9Z)/18:3(9Z,12Z,15Z)); catalyst: 1-acyl-sn-glycerol-3-phosphate acyltransferase alpha (AGPAT1)
5. Water + PA(18:1(9Z)/18:3(9Z,12Z,15Z)) => DG(18:1(9Z)/18:3(9Z,12Z,15Z)/0:0) + Phosphate; catalyst: Lipin 1 (LPIN1)
6. Eicosapentaenoyl-CoA + DG(18:1(9Z)/18:3(9Z,12Z,15Z)/0:0) => Coenzyme A + TG(18:1(9Z)/18:3(9Z,12Z,15Z)/20:5(5Z,8Z,11Z,14Z,17Z)); catalyst: Diacylglycerol O-acyltransferase 1 (DGAT1)

## Linked pathways
Glycolysis via Dihydroxyacetone phosphate